Pathway: Fructose and mannose metabolism - Burkholderia sp. CCGE1001
KEGG pathway bug00051
Organism: Burkholderia sp. CCGE1001 (Prokaryotes > Bacteria > Betaproteobacteria > Burkholderia)
Genes are placed on KEGG's reference pathway by orthology. The organism may not use every step.
Class: Metabolism > Carbohydrate metabolism

GDP-Man biosynthesis, Fru-6P => GDP-Man (module M01000, complete in this genome)
1. D-Fructose 6-phosphate <=> D-Mannose 6-phosphate. D-Mannose 6-phosphate <=> D-Fructose 6-phosphate (R00772, EC 5.3.1.8). Catalysed by mannose-1-phosphate guanylyltransferase / mannose-6-phosphate isomerase: BC1001_0519, BC1001_0657, BC1001_1660, BC1001_5448.
2. D-Mannose 6-phosphate <=> D-Mannose 1-phosphate (R01818, EC 5.4.2.8). Catalysed by phosphomannomutase / phosphoglucomutase: BC1001_0692.
3. D-Mannose 1-phosphate => GDP-mannose. GTP + D-Mannose 1-phosphate <=> Diphosphate + GDP-mannose (R00885, EC 2.7.7.13). Catalysed by mannose-1-phosphate guanylyltransferase / mannose-6-phosphate isomerase: BC1001_0519, BC1001_0657, BC1001_1660, BC1001_5448.

GDP-6-deoxy-Tal biosynthesis, GDP-Man => GDP-6-deoxy-Tal (module M01019, complete in this genome)
1. GDP-mannose => GDP-4-dehydro-6-deoxy-D-mannose. GDP-mannose <=> GDP-4-dehydro-6-deoxy-D-mannose + H2O (R00888, EC 4.2.1.47). Catalysed by GDPmannose 4,6-dehydratase: BC1001_0523, BC1001_1649.
2. GDP-4-dehydro-6-deoxy-D-mannose => GDP-6-deoxy-D-talose. GDP-6-deoxy-D-talose + NAD+ <=> GDP-4-dehydro-6-deoxy-D-mannose + NADH + H+ (R03396, EC 1.1.1.135). Catalysed by GDP-6-deoxy-D-talose 4-dehydrogenase: BC1001_0652. Alternatively: GDP-6-deoxy-D-talose + NADP+ <=> GDP-4-dehydro-6-deoxy-D-mannose + NADPH + H+ (R03398, EC 1.1.1.135). Catalysed by GDP-6-deoxy-D-talose 4-dehydrogenase: BC1001_0652.

Further reactions
* GDP-4-dehydro-6-deoxy-D-mannose => GDP-L-fucose. GDP-L-fucose + NADP+ <=> GDP-4-dehydro-6-deoxy-D-mannose + NADPH + H+ (R05692, EC 1.1.1.271). Catalysed by GDP-L-fucose synthase: BC1001_0524.
* D-Fructose => D-Fructose 6-phosphate. ATP + D-Fructose <=> ADP + D-Fructose 6-phosphate (R00760, EC 2.7.1.4). Catalysed by fructokinase: BC1001_0147.
* D-Fructose 1,6-bisphosphate => D-Fructose 6-phosphate. D-Fructose 1,6-bisphosphate + H2O <=> D-Fructose 6-phosphate + Orthophosphate (R00762, EC 3.1.3.11). Catalysed by fructose-1,6-bisphosphatase I / sedoheptulose-1,7-bisphosphatase: BC1001_3960; fructose-1,6-bisphosphatase I: BC1001_2699.
* D-Fructose 1,6-bisphosphate <=> D-Glyceraldehyde 3-phosphate. D-Fructose 1,6-bisphosphate <=> Glycerone phosphate + D-Glyceraldehyde 3-phosphate (R01068, EC 4.1.2.13). Catalysed by fructose-bisphosphate aldolase, class I: BC1001_3634; fructose-bisphosphate aldolase, class II: BC1001_2923, BC1001_3957.
* D-Glyceraldehyde 3-phosphate <=> Glycerone phosphate (R01015, EC 5.3.1.1). Catalysed by triosephosphate isomerase (TIM): BC1001_1082.
* D-Fructose 1-phosphate <=> Glycerone phosphate + D-Glyceraldehyde (R02568, EC 4.1.2.13). Catalysed by fructose-bisphosphate aldolase, class I: BC1001_3634; fructose-bisphosphate aldolase, class II: BC1001_2923, BC1001_3957.
* D-Fructose 1-phosphate => D-Fructose 1,6-bisphosphate. ATP + D-Fructose 1-phosphate <=> ADP + D-Fructose 1,6-bisphosphate (R13203, EC 2.7.1.56). Catalysed by 1-phosphofructokinase: BC1001_4250.
* D-Fructose => D-Fructose 1-phosphate. Protein N(pi)-phospho-L-histidine + D-Fructose <=> Protein histidine + D-Fructose 1-phosphate (R03232, EC 2.7.1.202). Catalysed by fructose PTS system EIIBC or EIIC component: BC1001_4251.
* D-Mannose => D-Mannose 6-phosphate. Protein N(pi)-phospho-L-histidine + D-Mannose <=> Protein histidine + D-Mannose 6-phosphate (R02630, EC 2.7.1.191). Catalysed by mannose PTS system EIIA component: BC1001_0252.
* L-Rhamnofuranose => L-Rhamnono-1,4-lactone. L-Rhamnofuranose + NAD+ <=> L-Rhamnono-1,4-lactone + NADH + H+ (R03942, EC 1.1.1.173). Catalysed by L-rhamnose 1-dehydrogenase: BC1001_3863.
* L-Rhamnonate => 2-Dehydro-3-deoxy-L-rhamnonate. L-Rhamnonate <=> 2-Dehydro-3-deoxy-L-rhamnonate + H2O (R03774, EC 4.2.1.90). Catalysed by L-rhamnonate dehydratase: BC1001_3864.
* 2-Dehydro-3-deoxy-L-rhamnonate => 2,4-Diketo-3-deoxy-L-fuconate. 2-Dehydro-3-deoxy-L-rhamnonate + NAD+ <=> 2,4-Diketo-3-deoxy-L-fuconate + NADH + H+ (R11339, EC 1.1.1.401). Catalysed by 2-dehydro-3-deoxy-L-rhamnonate dehydrogenase (NAD+): BC1001_3866.
* 2,4-Diketo-3-deoxy-L-fuconate => (S)-Lactate. 2,4-Diketo-3-deoxy-L-fuconate + H2O <=> (S)-Lactate + Pyruvate (R10691, EC 3.7.1.26). Catalysed by 2,4-didehydro-3-deoxy-L-rhamnonate hydrolase: BC1001_4840.
* D-Sorbitol <=> D-Fructose. D-Sorbitol + NAD+ <=> D-Fructose + NADH + H+ (R00875, EC 1.1.1.-). Catalysed by galactitol 2-dehydrogenase / sorbitol dehydrogenase: BC1001_2896.
* alpha-D-Glucose <=> D-Fructose (R00878, EC 5.3.1.5). Catalysed by xylose isomerase: BC1001_5065.
* L-Fucose => L-Fucono-1,5-lactone. L-Fucose + NAD+ <=> L-Fucono-1,5-lactone + NADH + H+ (R08926, EC 1.1.1.122). Catalysed by D-threo-aldose 1-dehydrogenase: BC1001_4837.
* L-Fucono-1,5-lactone => L-Fuconate. L-Fucono-1,5-lactone + H2O <=> L-Fuconate (R10689, EC 3.1.1.120). Catalysed by L-fucono-1,5-lactonase: BC1001_4838.
* L-Fuconate => 2-Dehydro-3-deoxy-L-fuconate. L-Fuconate <=> 2-Dehydro-3-deoxy-L-fuconate + H2O (R03688, EC 4.2.1.68). Catalysed by L-fuconate dehydratase: BC1001_2341.
* 2-Dehydro-3-deoxy-L-fuconate => 2,4-Diketo-3-deoxy-L-fuconate. 2-Dehydro-3-deoxy-L-fuconate + NAD+ <=> 2,4-Diketo-3-deoxy-L-fuconate + NADH + H+ (R10690, EC 1.1.1.434). Catalysed by 2-dehydro-3-deoxy-L-fuconate 4-dehydrogenase: BC1001_4839.
* alpha-L-Fucopyranose <=> beta-L-Fucopyranose (R10764, EC 5.1.3.29). Catalysed by L-fucose mutarotase: BC1001_4126.
* L-Rhamnose => L-Rhamnono-1,4-lactone. L-Rhamnose + NADP+ <=> L-Rhamnono-1,4-lactone + NADPH + H+ (R10788, EC 1.1.1.377, 1.1.1.378). Catalysed by L-rhamnose 1-dehydrogenase: BC1001_3863.
* L-Rhamnose => L-Rhamnono-1,4-lactone. L-Rhamnose + NAD+ <=> L-Rhamnono-1,4-lactone + NADH + H+ (R10995, EC 1.1.1.378). Catalysed by L-rhamnose 1-dehydrogenase: BC1001_3863.
* Mannitol <=> D-Fructose. Mannitol + NAD+ <=> D-Fructose + NADH + H+ (R00868, EC 1.1.1.11). Catalysed by D-arabinitol 4-dehydrogenase: BC1001_2888.

Other genes on the map
* BC1001_0148: N-acylglucosamine 2-epimerase [K29027; EC 5.3.1.7]

Modules complete in this genome
* GDP-L-Fuc biosynthesis, GDP-Man => GDP-L-Fuc (M01016)
* GDP-Man biosynthesis, Fru-6P => GDP-Man (M01000)
* GDP-6-deoxy-Tal biosynthesis, GDP-Man => GDP-6-deoxy-Tal (M01019)
